One subsystem of MAGs_co_1366 (ParkinsonLab/ChickenGIT_modeling), a genome-scale metabolic model of an organism or community that the file does not name: 12 reactions and 5 genes.

- Acetyl-CoA + carboxybiotin → Malonyl-CoA + BIOT in the cytosol. Acetyl-CoA carbon-dioxide ligase (EC 2.1.3.15), encoded by MAGs_co_1366_fna7_11975_12910 and MAGs_co_1366_fna7_14939_15790.
- Malonyl-CoA + ACP → CoA + Malonyl-acyl-carrierprotein- in the cytosol. Malonyl-CoA:[acyl-carrier-protein] S-malonyltransferase (EC 2.3.1.39), encoded by MAGs_co_1366_fna35_3781_4725.
- H+ + Octanoyl-ACP + Malonyl-acyl-carrierprotein- → CO2 + 3-oxodecanoyl-acp + ACP in the cytosol. Octanoyl-[acyl-carrier protein]:malonyl-[acyl-carrier-protein] C-acyltransferase (decarboxylating) (EC 2.3.1.179, 2.3.1.41), encoded by MAGs_co_1366_fna267_298_1083 or MAGs_co_1366_fna34_4678_5937 or MAGs_co_1366_fna35_3781_4725.
- Acetyl-CoA + ACP ⇌ CoA + Acetyl-ACP in the cytosol. acetyl-CoA:[acyl-carrier-protein] S-acetyltransferase (EC 2.3.1.180), encoded by MAGs_co_1366_fna267_298_1083 or MAGs_co_1366_fna35_3781_4725.
- H+ + Malonyl-acyl-carrierprotein- + Acetyl-ACP → CO2 + Acetoacetyl-ACP + ACP in the cytosol. Acyl-[acyl-carrier-protein]:malonyl-[acyl-carrier-protein] C-acyltransferase (decarboxylating) (EC 2.3.1.179, 2.3.1.41), encoded by MAGs_co_1366_fna267_298_1083 or MAGs_co_1366_fna34_4678_5937 or MAGs_co_1366_fna35_3781_4725.
- H+ + Myristoyl-ACP + Malonyl-acyl-carrierprotein- → CO2 + 3-oxohexadecanoyl-acp + ACP in the cytosol. Tetradecanoyl-[acyl-carrier protein]:malonyl-[acyl-carrier-protein] C-acyltransferase (decarboxylating) (EC 2.3.1.179, 2.3.1.41), encoded by MAGs_co_1366_fna267_298_1083 or MAGs_co_1366_fna34_4678_5937 or MAGs_co_1366_fna35_3781_4725.
- H+ + Dodecanoyl-ACP + Malonyl-acyl-carrierprotein- → CO2 + 3-oxotetradecanoyl-acp + ACP in the cytosol. dodecanoyl-[acyl-carrier-protein]:malonyl-[acyl-carrier-protein] C-acyltransferase (decarboxylating) (EC 2.3.1.179, 2.3.1.41), encoded by MAGs_co_1366_fna267_298_1083 or MAGs_co_1366_fna34_4678_5937 or MAGs_co_1366_fna35_3781_4725.
- H+ + Butyryl-ACP + Malonyl-acyl-carrierprotein- → CO2 + 3-Oxohexanoyl-[acp] + ACP in the cytosol. butyryl-[acyl-carrier protein]:malonyl-[acyl-carrier-protein] C-acyltransferase (decarboxylating) (EC 2.3.1.179, 2.3.1.41), encoded by MAGs_co_1366_fna267_298_1083 or MAGs_co_1366_fna34_4678_5937 or MAGs_co_1366_fna35_3781_4725.
- H+ + Decanoyl-ACP + Malonyl-acyl-carrierprotein- → CO2 + 3-oxododecanoyl-acp + ACP in the cytosol. Decanoyl-[acyl-carrier protein]:malonyl-[acyl-carrier-protein] C-acyltransferase (decarboxylating) (EC 2.3.1.179, 2.3.1.41), encoded by MAGs_co_1366_fna267_298_1083 or MAGs_co_1366_fna34_4678_5937 or MAGs_co_1366_fna35_3781_4725.
- H+ + Hexanoyl-ACP + Malonyl-acyl-carrierprotein- → CO2 + 3-oxooctanoyl-acp + ACP in the cytosol. hexanoyl-[acyl-carrier protein]:malonyl-[acyl-carrier-protein] C-acyltransferase (decarboxylating) (EC 2.3.1.179, 2.3.1.41), encoded by MAGs_co_1366_fna267_298_1083 or MAGs_co_1366_fna34_4678_5937 or MAGs_co_1366_fna35_3781_4725.
- H+ + Acetyl-CoA + Malonyl-acyl-carrierprotein- → CoA + CO2 + Acetoacetyl-ACP in the cytosol. beta-ketoacyl-ACP synthase (2) (EC 2.3.1.180), encoded by MAGs_co_1366_fna267_298_1083.
- Acetyl-CoA + Carboxybiotin-carboxyl-carrier protein → Malonyl-CoA + Holo-[carboxylase] in the cytosol. Acetyl-CoA:carbon-dioxide ligase (ADP-forming) (EC 2.1.3.15), encoded by MAGs_co_1366_fna7_11975_12910 and MAGs_co_1366_fna7_14939_15790.

Genes: MAGs_co_1366_fna7_11975_12910, MAGs_co_1366_fna7_14939_15790, MAGs_co_1366_fna267_298_1083, MAGs_co_1366_fna34_4678_5937, MAGs_co_1366_fna35_3781_4725

Subsystem: fatty acid biosynthesis initiation I